One subsystem of Mus musculus (SchroederLabWSU/ecMMU1868-TPS), a genome-scale metabolic model of Mus musculus: 26 reactions and 19 genes.

1. Formation of Methyl-Histidine
   S-Adenosyl-L-Methionine + L-Histidine + 0.910841 prot_standard → 3-Methylhistidine + S-Adenosyl-L-Homocysteine + H+  (cytoplasm)

2. Formation of Methyl-Histidine (reversible)
   3-Methylhistidine + S-Adenosyl-L-Homocysteine + H+ + 0.910841 prot_standard → S-Adenosyl-L-Methionine + L-Histidine  (cytoplasm)

3. S-Adenosyl-L-methionine:histamine N-tele-methyltransferase, EC 2.1.1.8
   S-Adenosyl-L-Methionine + Histamine + 0.669391 prot_A2AQK4 → S-Adenosyl-L-Homocysteine + H+ + N(Tele)-Methylhistaminium  (cytoplasm)
   Genes: Hnmt

4. N-Methylhistamine:oxygen oxidoreductase (deaminating)
   H2O + N(Tele)-Methylhistaminium + Oxygen + 4.74087 prot_A0A0N4SUP5 → 1-Methylimidazole-4-Acetaldehyde + Hydrogen Peroxide + Ammonium  (cytoplasm)
   Genes: Aoc1

5. 3-Methylimidazole acetaldehyde:NAD+ oxidoreductase
   1-Methylimidazole-4-Acetaldehyde + H2O + NAD+ + 1.4112 prot_B7ZN13 → 3-Methylimidazoleacetic Acid + 2 H+ + NADH  (cytoplasm)
   Genes: Aldh3a1

6. 3-Methylimidazole acetaldehyde:NAD+ oxidoreductase
   1-Methylimidazole-4-Acetaldehyde + H2O + NAD+ + 2.49949 prot_Q3TX25 → 3-Methylimidazoleacetic Acid + 2 H+ + NADH  (cytoplasm)
   Genes: Aldh3b1

7. 3-Methylimidazole acetaldehyde:NAD+ oxidoreductase
   1-Methylimidazole-4-Acetaldehyde + H2O + NAD+ + 0.483616 prot_E9Q3X6 → 3-Methylimidazoleacetic Acid + 2 H+ + NADH  (cytoplasm)
   Genes: Maob

8. 3-Methylimidazole acetaldehyde:NAD+ oxidoreductase
   1-Methylimidazole-4-Acetaldehyde + H2O + NAD+ + 0.630674 prot_A0A087WS45 → 3-Methylimidazoleacetic Acid + 2 H+ + NADH  (cytoplasm)
   Genes: Aldh3b3

9. 3-Methylimidazole acetaldehyde:NAD+ oxidoreductase
   1-Methylimidazole-4-Acetaldehyde + H2O + NAD+ + 0.218037 prot_E9Q3E1 → 3-Methylimidazoleacetic Acid + 2 H+ + NADH  (cytoplasm)
   Genes: Aldh3b2

10. 3-Methylimidazole acetaldehyde:NAD+ oxidoreductase
   1-Methylimidazole-4-Acetaldehyde + H2O + NAD+ + 3.24983 prot_Q3UIA4 → 3-Methylimidazoleacetic Acid + 2 H+ + NADH  (cytoplasm)
   Genes: Aldh1a3

11. Histidine decarboxylase, EC 4.1.1.22, 4.1.1.28
   H+ + L-Histidine + 0.486477 prot_O35958 → CO2 + Histamine  (cytoplasm)
   Genes: Ddc

12. HISTASE, EC 1.4.3.22, 1.4.3.6
   H2O + Histamine + Oxygen + 8.09065 prot_A0A0N4SUP5 → Hydrogen Peroxide + Imidazole-4-Acetaldehyde + Ammonium  (cytoplasm)
   Genes: Aoc1

13. Imidazole acetaldeyde dehydrogenase, EC 1.2.1.3
   H2O + Imidazole-4-Acetaldehyde + NAD+ + 3.15208 prot_P24549 → 2 H+ + Imidazol-4-Ylacetate + NADH  (cytoplasm)
   Genes: Aldh1a1

14. Imidazole acetaldeyde dehydrogenase, EC 1.2.1.3
   H2O + Imidazole-4-Acetaldehyde + NAD+ + 3.27697 prot_Q62148 → 2 H+ + Imidazol-4-Ylacetate + NADH  (cytoplasm)
   Genes: Aldh1a2

15. Imidazole acetaldeyde dehydrogenase, EC 1.2.1.3
   H2O + Imidazole-4-Acetaldehyde + NAD+ + 5.12172 prot_B1ATI0 → 2 H+ + Imidazol-4-Ylacetate + NADH  (cytoplasm)
   Genes: Aldh3a2

16. Imidazole acetaldeyde dehydrogenase, EC 1.2.1.3
   H2O + Imidazole-4-Acetaldehyde + NAD+ + 0.2203 prot_A7VL18 → 2 H+ + Imidazol-4-Ylacetate + NADH  (cytoplasm)
   Genes: Aldh9a1

17. Imidazole acetaldeyde dehydrogenase, EC 1.2.1.3
   H2O + Imidazole-4-Acetaldehyde + NAD+ + 0.0135648 prot_E9Q1G1 → 2 H+ + Imidazol-4-Ylacetate + NADH  (cytoplasm)
   Genes: Aldh7a1

18. Histidine decarboxylase, EC 4.1.1.22, 4.1.1.28
   H+ + L-Histidine + 11.8683 prot_Q7TMW5 → CO2 + Histamine  (cytoplasm)
   Genes: Hdc

19. Histidase r, EC 4.3.1.3
   L-Histidine + 121.433 prot_F8WH73 → Ammonium + Urocanate  (cytoplasm)
   Genes: Hal

20. Urocanase, EC 4.2.1.49
   H2O + 5.45468 prot_Q3UEL5 + Urocanate → 4-Imidazolone-5-Propanoate  (cytoplasm)
   Genes: Uroc1

21. Imidazolonepropionase, EC 3.5.2.7
   4-Imidazolone-5-Propanoate + H2O + 0.945713 prot_Q9DBA8 → N-Formimidoyl-L-Glutamate + H+  (cytoplasm)
   Genes: Amdhd1

22. Formimidoyltransferase cyclodeaminase, EC 2.1.2.5, 4.3.1.4
   N-Formimidoyl-L-Glutamate + H+ + 848.287 prot_Q91XD4 + 5,6,7,8-Tetrahydrofolate → 5-Formiminotetrahydrofolate + L-Glutamate  (cytoplasm)
   Genes: Ftcd

23. Formation of Homocarnosine
   4-Aminobutanoate + ATP + L-Histidine + 0.910841 prot_standard → AMP + H+ + Homocarnosine + Diphosphate  (cytoplasm)

24. RE3629
   S-[2-Carboxy-1-(1 H-Imidazol-4-Yl)Ethyl]-L-Cysteine + Acetyl Coenzyme A + 0.910841 prot_standard → N-Acetyl-S-[2-Carboxy-1-(1 H-Imidazol-4-Yl)Ethyl]-L-Cysteine + CoA + H+  (cytoplasm)

25. RE3630C
   N-Acetyl-S-[2-Carboxy-1-(1 H-Imidazol-4-Yl)Ethyl]-L-Cysteine + H2O + 0.910841 prot_standard → S-[2-Carboxy-1-(1 H-Imidazol-4-Yl)Ethyl]-L-Cysteine + Acetate  (cytoplasm)

26. RE3630C (reversible)
   S-[2-Carboxy-1-(1 H-Imidazol-4-Yl)Ethyl]-L-Cysteine + Acetate + 0.910841 prot_standard → N-Acetyl-S-[2-Carboxy-1-(1 H-Imidazol-4-Yl)Ethyl]-L-Cysteine + H2O  (cytoplasm)

Subsystem: Histidine metabolism